# Fatty acid biosynthesis - Campylobacter coli CVM N29710
KEGG pathway ccc00061
Organism: Campylobacter coli CVM N29710 (Prokaryotes > Bacteria > Campylobacterota > Campylobacter)
Derived from the reference map by orthology, which does not show that the pathway is active here.
Class: Metabolism > Lipid metabolism

Fatty acid biosynthesis, elongation (module M00083, complete in this genome)
Step 1: Acetyl-[acyl-carrier protein] + Malonyl-[acyl-carrier protein] => Acetoacetyl-[acp]. Acetyl-[acyl-carrier protein] + Malonyl-[acyl-carrier protein] <=> Acetoacetyl-[acp] + CO2 + Acyl-carrier protein (R04355, EC 2.3.1.179). Catalysed by 3-oxoacyl-[acyl-carrier-protein] synthase II: G157_06450.
Step 2: Acetoacetyl-[acp] <=> (3R)-3-Hydroxybutanoyl-[acyl-carrier protein]. (3R)-3-Hydroxybutanoyl-[acyl-carrier protein] + NADP+ <=> Acetoacetyl-[acp] + NADPH + H+ (R04533, EC 1.1.1.100). Catalysed by 3-oxoacyl-[acyl-carrier protein] reductase: fabG (G157_06470).
Step 3: (3R)-3-Hydroxybutanoyl-[acyl-carrier protein] <=> But-2-enoyl-[acyl-carrier protein]. (3R)-3-Hydroxybutanoyl-[acyl-carrier protein] <=> But-2-enoyl-[acyl-carrier protein] + H2O (R04428, EC 4.2.1.59). Catalysed by 3-hydroxyacyl-[acyl-carrier-protein] dehydratase: fabZ (G157_07380).
Step 4: But-2-enoyl-[acyl-carrier protein] <=> Butyryl-[acp]. Butyryl-[acp] + NAD+ <=> But-2-enoyl-[acyl-carrier protein] + NADH + H+ (R04429, EC 1.3.1.9). Catalysed by enoyl-[acyl-carrier protein] reductase I: G157_01845. Alternatively: Butyryl-[acp] + NADP+ <=> But-2-enoyl-[acyl-carrier protein] + NADPH + H+ (R04430, EC 1.3.1.10). Catalysed by enoyl-[acyl-carrier protein] reductase I: G157_01845.
Step 5: Butyryl-[acp] + Malonyl-[acyl-carrier protein] => 3-Oxohexanoyl-[acp]. Butyryl-[acp] + Malonyl-[acyl-carrier protein] <=> 3-Oxohexanoyl-[acp] + CO2 + Acyl-carrier protein (R04952, EC 2.3.1.179). Catalysed by 3-oxoacyl-[acyl-carrier-protein] synthase II: G157_06450.
Step 6: 3-Oxohexanoyl-[acp] <=> (3R)-3-Hydroxyhexanoyl-[acyl-carrier protein]. (3R)-3-Hydroxyhexanoyl-[acyl-carrier protein] + NADP+ <=> 3-Oxohexanoyl-[acp] + NADPH + H+ (R04953, EC 1.1.1.100). Catalysed by 3-oxoacyl-[acyl-carrier protein] reductase: fabG.
Step 7: (3R)-3-Hydroxyhexanoyl-[acyl-carrier protein] <=> trans-Hex-2-enoyl-[acp]. (3R)-3-Hydroxyhexanoyl-[acyl-carrier protein] <=> trans-Hex-2-enoyl-[acp] + H2O (R04954, EC 4.2.1.59). Catalysed by 3-hydroxyacyl-[acyl-carrier-protein] dehydratase: fabZ.
Step 8: trans-Hex-2-enoyl-[acp] <=> Hexanoyl-[acp]. Hexanoyl-[acp] + NAD+ <=> trans-Hex-2-enoyl-[acp] + NADH + H+ (R04955, EC 1.3.1.9). Catalysed by enoyl-[acyl-carrier protein] reductase I: G157_01845. Alternatively: Hexanoyl-[acp] + NADP+ <=> trans-Hex-2-enoyl-[acp] + NADPH + H+ (R04956, EC 1.3.1.10). Catalysed by enoyl-[acyl-carrier protein] reductase I: G157_01845.
Step 9: Hexanoyl-[acp] + Malonyl-[acyl-carrier protein] => 3-Oxooctanoyl-[acp]. Hexanoyl-[acp] + Malonyl-[acyl-carrier protein] <=> 3-Oxooctanoyl-[acp] + CO2 + Acyl-carrier protein (R04957, EC 2.3.1.179). Catalysed by 3-oxoacyl-[acyl-carrier-protein] synthase II: G157_06450.
Step 10: 3-Oxooctanoyl-[acp] <=> (3R)-3-Hydroxyoctanoyl-[acyl-carrier protein]. (3R)-3-Hydroxyoctanoyl-[acyl-carrier protein] + NADP+ <=> 3-Oxooctanoyl-[acp] + NADPH + H+ (R04536, EC 1.1.1.100). Catalysed by 3-oxoacyl-[acyl-carrier protein] reductase: fabG.
Step 11: (3R)-3-Hydroxyoctanoyl-[acyl-carrier protein] <=> trans-Oct-2-enoyl-[acp]. (3R)-3-Hydroxyoctanoyl-[acyl-carrier protein] <=> trans-Oct-2-enoyl-[acp] + H2O (R04537, EC 4.2.1.59). Catalysed by 3-hydroxyacyl-[acyl-carrier-protein] dehydratase: fabZ.
Step 12: trans-Oct-2-enoyl-[acp] <=> Octanoyl-[acp]. Octanoyl-[acp] + NAD+ <=> trans-Oct-2-enoyl-[acp] + NADH + H+ (R04958, EC 1.3.1.9). Catalysed by enoyl-[acyl-carrier protein] reductase I: G157_01845. Alternatively: Octanoyl-[acp] + NADP+ <=> trans-Oct-2-enoyl-[acp] + NADPH + H+ (R04959, EC 1.3.1.10). Catalysed by enoyl-[acyl-carrier protein] reductase I: G157_01845.
Step 13: Octanoyl-[acp] + Malonyl-[acyl-carrier protein] => 3-Oxodecanoyl-[acp]. Octanoyl-[acp] + Malonyl-[acyl-carrier protein] <=> 3-Oxodecanoyl-[acp] + CO2 + Acyl-carrier protein (R04960, EC 2.3.1.179). Catalysed by 3-oxoacyl-[acyl-carrier-protein] synthase II: G157_06450.
Step 14: 3-Oxodecanoyl-[acp] <=> (3R)-3-Hydroxydecanoyl-[acyl-carrier protein]. (3R)-3-Hydroxydecanoyl-[acyl-carrier protein] + NADP+ <=> 3-Oxodecanoyl-[acp] + NADPH (R04534, EC 1.1.1.100). Catalysed by 3-oxoacyl-[acyl-carrier protein] reductase: fabG.
Step 15: (3R)-3-Hydroxydecanoyl-[acyl-carrier protein] <=> trans-Dec-2-enoyl-[acp]. (3R)-3-Hydroxydecanoyl-[acyl-carrier protein] <=> trans-Dec-2-enoyl-[acp] + H2O (R04535, EC 4.2.1.59). Catalysed by 3-hydroxyacyl-[acyl-carrier-protein] dehydratase: fabZ.
Step 16: trans-Dec-2-enoyl-[acp] <=> Decanoyl-[acp]. Decanoyl-[acp] + NAD+ <=> trans-Dec-2-enoyl-[acp] + NADH + H+ (R04961, EC 1.3.1.9). Catalysed by enoyl-[acyl-carrier protein] reductase I: G157_01845. Alternatively: Decanoyl-[acp] + NADP+ <=> trans-Dec-2-enoyl-[acp] + NADPH + H+ (R04962, EC 1.3.1.10). Catalysed by enoyl-[acyl-carrier protein] reductase I: G157_01845.
Step 17: Decanoyl-[acp] + Malonyl-[acyl-carrier protein] => 3-Oxododecanoyl-[acp]. Decanoyl-[acp] + Malonyl-[acyl-carrier protein] <=> 3-Oxododecanoyl-[acp] + CO2 + Acyl-carrier protein (R04963, EC 2.3.1.179). Catalysed by 3-oxoacyl-[acyl-carrier-protein] synthase II: G157_06450.
Step 18: 3-Oxododecanoyl-[acp] <=> (3R)-3-Hydroxydodecanoyl-[acyl-carrier protein]. (3R)-3-Hydroxydodecanoyl-[acyl-carrier protein] + NADP+ <=> 3-Oxododecanoyl-[acp] + NADPH + H+ (R04964, EC 1.1.1.100). Catalysed by 3-oxoacyl-[acyl-carrier protein] reductase: fabG.
Step 19: (3R)-3-Hydroxydodecanoyl-[acyl-carrier protein] <=> trans-Dodec-2-enoyl-[acp]. (3R)-3-Hydroxydodecanoyl-[acyl-carrier protein] <=> trans-Dodec-2-enoyl-[acp] + H2O (R04965, EC 4.2.1.59). Catalysed by 3-hydroxyacyl-[acyl-carrier-protein] dehydratase: fabZ.
Step 20: trans-Dodec-2-enoyl-[acp] <=> Dodecanoyl-[acyl-carrier protein]. Dodecanoyl-[acyl-carrier protein] + NAD+ <=> trans-Dodec-2-enoyl-[acp] + NADH + H+ (R04724, EC 1.3.1.9). Catalysed by enoyl-[acyl-carrier protein] reductase I: G157_01845. Alternatively: Dodecanoyl-[acyl-carrier protein] + NADP+ <=> trans-Dodec-2-enoyl-[acp] + NADPH + H+ (R04725, EC 1.3.1.10). Catalysed by enoyl-[acyl-carrier protein] reductase I: G157_01845.
Step 21: Dodecanoyl-[acyl-carrier protein] + Malonyl-[acyl-carrier protein] => 3-Oxotetradecanoyl-[acp]. Dodecanoyl-[acyl-carrier protein] + Malonyl-[acyl-carrier protein] <=> 3-Oxotetradecanoyl-[acp] + CO2 + Acyl-carrier protein (R04726, EC 2.3.1.179). Catalysed by 3-oxoacyl-[acyl-carrier-protein] synthase II: G157_06450.
Step 22: 3-Oxotetradecanoyl-[acp] <=> (3R)-3-Hydroxytetradecanoyl-[acyl-carrier protein]. (3R)-3-Hydroxytetradecanoyl-[acyl-carrier protein] + NADP+ <=> 3-Oxotetradecanoyl-[acp] + NADPH + H+ (R04566, EC 1.1.1.100). Catalysed by 3-oxoacyl-[acyl-carrier protein] reductase: fabG.
Step 23: (3R)-3-Hydroxytetradecanoyl-[acyl-carrier protein] <=> trans-Tetradec-2-enoyl-[acp]. (3R)-3-Hydroxytetradecanoyl-[acyl-carrier protein] <=> trans-Tetradec-2-enoyl-[acp] + H2O (R04568, EC 4.2.1.59). Catalysed by 3-hydroxyacyl-[acyl-carrier-protein] dehydratase: fabZ.
Step 24: trans-Tetradec-2-enoyl-[acp] <=> Tetradecanoyl-[acp]. Tetradecanoyl-[acp] + NAD+ <=> trans-Tetradec-2-enoyl-[acp] + NADH + H+ (R04966, EC 1.3.1.9). Catalysed by enoyl-[acyl-carrier protein] reductase I: G157_01845. Alternatively: Tetradecanoyl-[acp] + NADP+ <=> trans-Tetradec-2-enoyl-[acp] + NADPH + H+ (R04967, EC 1.3.1.10). Catalysed by enoyl-[acyl-carrier protein] reductase I: G157_01845.
Step 25: Tetradecanoyl-[acp] + Malonyl-[acyl-carrier protein] => 3-Oxohexadecanoyl-[acp]. Tetradecanoyl-[acp] + Malonyl-[acyl-carrier protein] <=> 3-Oxohexadecanoyl-[acp] + CO2 + Acyl-carrier protein (R04968, EC 2.3.1.179). Catalysed by 3-oxoacyl-[acyl-carrier-protein] synthase II: G157_06450.
Step 26: 3-Oxohexadecanoyl-[acp] <=> (3R)-3-Hydroxypalmitoyl-[acyl-carrier protein]. (3R)-3-Hydroxypalmitoyl-[acyl-carrier protein] + NADP+ <=> 3-Oxohexadecanoyl-[acp] + NADPH + H+ (R04543, EC 1.1.1.100). Catalysed by 3-oxoacyl-[acyl-carrier protein] reductase: fabG.
Step 27: (3R)-3-Hydroxypalmitoyl-[acyl-carrier protein] <=> trans-Hexadec-2-enoyl-[acp]. (3R)-3-Hydroxypalmitoyl-[acyl-carrier protein] <=> trans-Hexadec-2-enoyl-[acp] + H2O (R04544, EC 4.2.1.59). Catalysed by 3-hydroxyacyl-[acyl-carrier-protein] dehydratase: fabZ.
Step 28: trans-Hexadec-2-enoyl-[acp] <=> Hexadecanoyl-[acp]. Hexadecanoyl-[acp] + NAD+ <=> trans-Hexadec-2-enoyl-[acp] + NADH + H+ (R04969, EC 1.3.1.9). Catalysed by enoyl-[acyl-carrier protein] reductase I: G157_01845. Alternatively: Hexadecanoyl-[acp] + NADP+ <=> trans-Hexadec-2-enoyl-[acp] + NADPH + H+ (R04970, EC 1.3.1.10). Catalysed by enoyl-[acyl-carrier protein] reductase I: G157_01845.

Fatty acid biosynthesis, initiation (module M00082, complete in this genome)
Step 1: Acetyl-CoA <=> Malonyl-CoA. ATP + Acetyl-CoA + HCO3- <=> ADP + Orthophosphate + Malonyl-CoA (R00742, EC 6.4.1.2). Catalysed by acetyl-CoA carboxylase, biotin carboxylase subunit: G157_02370; acetyl-CoA carboxylase carboxyl transferase subunit alpha: G157_06445; acetyl-CoA carboxylase carboxyl transferase subunit beta: G157_08050; acetyl-CoA carboxylase biotin carboxyl carrier protein: G157_02365.
Step 2: Malonyl-CoA => Malonyl-[acyl-carrier protein]. Malonyl-CoA + Acyl-carrier protein <=> CoA + Malonyl-[acyl-carrier protein] (R01626, EC 2.3.1.39). Catalysed by [acyl-carrier-protein] S-malonyltransferase: G157_08110.
Step 3: From the substrate of step 1: Acetyl-CoA => Acetyl-[acyl-carrier protein]. Reaction R01624. No gene is listed for this step.
Step 4: Acetyl-[acyl-carrier protein] + Malonyl-[acyl-carrier protein] => Acetoacetyl-[acp]. Reaction R04355 (G157_06450), as in step 1 of module M00083.
- Alternative to steps 3-4: Acetyl-CoA + Malonyl-[acyl-carrier protein] => Acetoacetyl-[acp]. Acetyl-CoA + Malonyl-[acyl-carrier protein] <=> Acetoacetyl-[acp] + CoA + CO2 (R10707, EC 2.3.1.180). Catalysed by 3-oxoacyl-[acyl-carrier-protein] synthase III: G157_02260, G157_02310, G157_06995.

Further reactions
- Acyl-[acyl-carrier protein] + Malonyl-[acyl-carrier protein] => 3-Oxoacyl-[acyl-carrier protein]. Acyl-[acyl-carrier protein] + Malonyl-[acyl-carrier protein] <=> 3-Oxoacyl-[acyl-carrier protein] + CO2 + Acyl-carrier protein (R02768, EC 2.3.1.179). Catalysed by 3-oxoacyl-[acyl-carrier-protein] synthase II: G157_06450.
- 3-Oxoacyl-[acyl-carrier protein] <=> (3R)-3-Hydroxyacyl-[acyl-carrier protein]. (3R)-3-Hydroxyacyl-[acyl-carrier protein] + NADP+ <=> 3-Oxoacyl-[acyl-carrier protein] + NADPH + H+ (R02767, EC 1.1.1.100). Catalysed by 3-oxoacyl-[acyl-carrier protein] reductase: fabG.
- (3R)-3-Hydroxyacyl-[acyl-carrier protein] <=> trans-2,3-Dehydroacyl-[acyl-carrier protein]. (3R)-3-Hydroxyacyl-[acyl-carrier protein] <=> trans-2,3-Dehydroacyl-[acyl-carrier protein] + H2O (R10208, EC 4.2.1.59). Catalysed by 3-hydroxyacyl-[acyl-carrier-protein] dehydratase: fabZ.
- trans-2,3-Dehydroacyl-[acyl-carrier protein] <=> Acyl-[acyl-carrier protein]. Acyl-[acyl-carrier protein] + NAD+ <=> trans-2,3-Dehydroacyl-[acyl-carrier protein] + NADH + H+ (R01403, EC 1.3.1.9). Catalysed by enoyl-[acyl-carrier protein] reductase I: G157_01845.
- trans-2,3-Dehydroacyl-[acyl-carrier protein] <=> Acyl-[acyl-carrier protein]. Acyl-[acyl-carrier protein] + NADP+ <=> trans-2,3-Dehydroacyl-[acyl-carrier protein] + NADPH + H+ (R01404, EC 1.3.1.10). Catalysed by enoyl-[acyl-carrier protein] reductase I: G157_01845.
- Hexadecanoyl-[acp] + Malonyl-[acyl-carrier protein] => 3-Oxostearoyl-[acp]. Hexadecanoyl-[acp] + Malonyl-[acyl-carrier protein] <=> 3-Oxostearoyl-[acp] + Acyl-carrier protein + CO2 (R07762, EC 2.3.1.179). Catalysed by 3-oxoacyl-[acyl-carrier-protein] synthase II: G157_06450.
- 3-Oxostearoyl-[acp] <=> (3R)-3-Hydroxyoctadecanoyl-[acyl-carrier protein]. 3-Oxostearoyl-[acp] + NADPH + H+ <=> (3R)-3-Hydroxyoctadecanoyl-[acyl-carrier protein] + NADP+ (R07763, EC 1.1.1.100). Catalysed by 3-oxoacyl-[acyl-carrier protein] reductase: fabG.
- (3R)-3-Hydroxyoctadecanoyl-[acyl-carrier protein] <=> (2E)-Octadecenoyl-[acp]. (3R)-3-Hydroxyoctadecanoyl-[acyl-carrier protein] <=> (2E)-Octadecenoyl-[acp] + H2O (R07764, EC 2.3.1.-, 4.2.1.-). Catalysed by 3-hydroxyacyl-[acyl-carrier-protein] dehydratase: fabZ.
- (2E)-Octadecenoyl-[acp] <=> Octadecanoyl-[acyl-carrier protein]. (2E)-Octadecenoyl-[acp] + NADH + H+ <=> Octadecanoyl-[acyl-carrier protein] + NAD+ (R07765, EC 1.3.1.9). Catalysed by enoyl-[acyl-carrier protein] reductase I: G157_01845.

Other genes on the map
- G157_02305: Putative acyl carrier protein [K02078]
- acpP (G157_06455): acyl carrier protein [K02078]
- G157_02160: flagellin modification protein

Modules complete in this genome
- Fatty acid biosynthesis, initiation (M00082)
- Fatty acid biosynthesis, elongation (M00083)
